Reactions with no subsystem in Acinetobacter baumannii strain 470.1375
Subsystem of iCN718 strain model 470.1375, a genome-scale metabolic model of Acinetobacter baumannii strain 470.1375. It holds 67 reactions and 29 genes.

1. Mannose 1 phosphate guanylyltransferase, EC 2.7.7.13
   GTP C10H12N5O14P3 + H+ + D-Mannose 1-phosphate <=> GDP-D-mannose + Diphosphate  (cytosol)

2. EXOPOLYS
   2.794 DTDP-L-rhamnose + 0.265 GDP-D-mannose + 2.117 D-Glucose => 2.794 DTDP C10H13N2O11P2 + 0.265 UDP C9H11N2O12P2  (cytosol)

3. UMP kinase, EC 2.7.4.14, 2.7.4.22, 2.7.4.4
   ATP C10H12N5O13P3 + UMP C9H11N2O9P <=> ADP C10H12N5O10P2 + UDP C9H11N2O12P2  (cytosol)
   Genes: ABAYE2062 or ABAYE1577

4. Hydroxypyruvate isomerase, EC 5.3.1.22
   Hydroxypyruvate <=> 2-Hydroxy-3-oxopropanoate  (cytosol)
   Genes: ABAYE3188

5. L-aspartate oxidase, EC 1.4.3.16, 1.4.3.2
   L-Aspartate + H2O + O2 => Hydrogen peroxide + Ammonium + Oxaloacetate  (cytosol)
   Genes: ABAYE0935

6. Coproporphyrinogen oxidase (O2 required), EC 1.3.3.3
   Coproporphyrinogen III + 2 H+ + O2 => 2 CO2 + 2 H2O + Protoporphyrinogen IX  (cytosol)
   Genes: ABAYE0378

7. Acetate transporter
   Acetate [extracellular space] => Acetate [cytosol]

8. Inorganic phosphate exchange, diffusion
   Phosphate [cytosol] => Phosphate [extracellular space]
   Genes: ABAYE2820

9. 2-dehydro-3-deoxy-phosphogluconate aldolase, EC 4.1.3.16, 4.1.3.42
   4 Hydroxy 2 oxoglutarate C5H4O6 <=> Glyoxylate + Pyruvate  (cytosol)
   Genes: ABAYE3280

10. Glycolate dehydrogenase (NAD), EC 1.1.1.26, 1.1.1.29, 1.1.1.79
   Glyoxylate + H+ + NADH <=> Glycolate C2H3O3 + NAD+  (cytosol)

11. Glycolate dehydrogenase (NADP), EC 1.1.1.79
   Glyoxylate + H+ + NADPH <=> Glycolate C2H3O3 + NADP+  (cytosol)

12. Methylisocitrate lyase, EC 4.1.3.30
   Methylisocitrate <=> Pyruvate + Succinate  (cytosol)
   Genes: ABAYE3793

13. Acetolactate synthase (step 2)
   2-(alpha-Hydroxyethyl)thiamine diphosphate + Pyruvate => (S)-2-Acetolactate + Thiamine diphosphate  (cytosol)
   Genes: (ABAYE2836 or ABAYE3239 or ABAYE3240) or ABAYE1030 or ABAYE0157 or (ABAYE1947 and ABAYE1948)

14. PDC
   2-(alpha-Hydroxyethyl)thiamine diphosphate <=> Acetaldehyde + Thiamine diphosphate  (cytosol)
   Genes: ABAYE1030

15. GGTP1
   5-l-glutamyl-peptide + Taurine C2H7NO3S => 5-l-glutamyl-taurine + Peptide  (cytosol)
   Genes: ABAYE2905

16. GGTP2
   5-l-glutamyl-peptide + Se-methylselenocysteine => Gamma-gamma-se-methylselenocysteine + Peptide  (cytosol)
   Genes: ABAYE2905

17. (3R)-3-Hydroxybutanoyl-CoA hydro-lyase, EC 4.2.1.55
   (R)-3-Hydroxybutyryl-CoA <=> Crotonoyl-CoA + H2O  (cytosol)
   Genes: ABAYE2836 or ABAYE3239 or ABAYE3240

18. Valine transaminase, EC 2.6.1.42, 2.6.1.6
   2-Oxoglutarate + L-Valine <=> 3-Methyl-2-oxobutanoate + L-Glutamate  (cytosol)
   Genes: ABAYE0483

19. PROTEIN
   0.488 L-Alanine + 0.281 L-Arginine + 0.229 L-Asparagine + 0.229 L-Aspartate + 40 ATP C10H12N5O13P3 + 0.087 L-Cysteine + 0.25 L-Glutamine + 0.25 L-Glutamate + 0.582 Glycine + 0.09 L-Histidine + 0.276 L-Isoleucine + 0.428 L-Leucine + 0.326 L-Lysine + 0.146 L-Methionine + 0.176 L-Phenylalanine + 0.21 L-Proline + 0.205 L-Serine + 0.241 L-Threonine + 0.054 L-Tryptophan + 0.131 L-Tyrosine + 0.402 L-Valine => 40 ADP C10H12N5O10P2 + 40 Phosphate + protein  (cytosol)

20. MTAM_1
   5-Formyltetrahydrofolate + 2 H+ <=> H2O + 5,10-Methenyltetrahydrofolate  (cytosol)

21. Sodium transport (uniport)
   Sodium [extracellular space] <=> Sodium [cytosol]

22. O2 transport  diffusion
   O2 [extracellular space] <=> O2 [cytosol]

23. Undecaprenyl diphosphate synthase, EC 2.5.1, 2.5.1.31, 2.5.1.
   Farnesyl diphosphate + 8 Isopentenyl diphosphate => 8 Diphosphate + Undecaprenyl diphosphate  (cytosol)

24. 4-(cytidine 5'-diphospho)-2-C-methyl-D-erythritol kinase, EC 2.7.1.148
   4-(cytidine 5'-diphospho)-2-C-methyl-D-erythritol + ATP C10H12N5O13P3 => 2-phospho-4-(cytidine 5'-diphospho)-2-C-methyl-D-erythritol + ADP C10H12N5O10P2 + H+  (cytosol)

25. Isopentenyl-diphosphate D-isomerase, EC 5.3.3.2
   Isopentenyl diphosphate => Dimethylallyl diphosphate  (cytosol)

26. 1-hydroxy-2-methyl-2-(E)-butenyl 4-diphosphate reductase (dmpp), EC 1.17.1.2
   1-hydroxy-2-methyl-2-(E)-butenyl 4-diphosphate + H+ + NADH => Dimethylallyl diphosphate + H2O + NAD+  (cytosol)

27. ATP synthase (four protons for one ATP), EC 3.6.3.14
   ADP C10H12N5O10P2 [cytosol] + 4 H+ [extracellular space] + Phosphate [cytosol] <=> ATP C10H12N5O13P3 [cytosol] + H2O [cytosol] + 3 H+ [cytosol]

28. PYR5CD2
   1-Pyrroline-5-carboxylate + 2 H2O + NADP+ => L-Glutamate + H+ + NADH  (cytosol)

29. L arabinoase extracellular transport
   L-Arabinose [extracellular space] => L-Arabinose [cytosol]

30. D-galactose transport via ABC system, EC 3.6.3.17
   ATP C10H12N5O13P3 [cytosol] + D-Galactose [extracellular space] + H2O [cytosol] => ADP C10H12N5O10P2 [cytosol] + D-Galactose [cytosol] + H+ [cytosol] + Phosphate [cytosol]

31. Mannose transport via ABC transporter
   ATP C10H12N5O13P3 [cytosol] + H2O [cytosol] + D-Mannose [extracellular space] => ADP C10H12N5O10P2 [cytosol] + H+ [cytosol] + D-Mannose [cytosol] + Phosphate [cytosol]

32. Glycerol transport via channel
   Glycerol [cytosol] => Glycerol [extracellular space]

33. D xylose reversible transport
   D-Xylose [extracellular space] => D-Xylose [cytosol]

34. D-ribose transport via ABC system, EC 3.6.3.17
   ATP C10H12N5O13P3 [cytosol] + H2O [cytosol] + D-Ribose [extracellular space] => ADP C10H12N5O10P2 [cytosol] + H+ [cytosol] + Phosphate [cytosol] + D-Ribose [cytosol]

35. L-rhamnose transport (ATP-dependent)
   ATP C10H12N5O13P3 [cytosol] + H2O [cytosol] + L-Rhamnose [extracellular space] => ADP C10H12N5O10P2 [cytosol] + H+ [cytosol] + Phosphate [cytosol] + L-Rhamnose [cytosol]

36. D-aspartate transport, extracellular
   D-Aspartate [cytosol] => D-Aspartate [extracellular space]

37. Maltotriose transport via ABC system, EC 3.6.3
   ATP C10H12N5O13P3 [cytosol] + H2O [cytosol] + Maltotriose C18H32O16 [extracellular space] => ADP C10H12N5O10P2 [cytosol] + H+ [cytosol] + Maltotriose C18H32O16 [cytosol] + Phosphate [cytosol]

38. Inositol transport in via ABC transport
   ATP C10H12N5O13P3 [cytosol] + H2O [cytosol] + Myo-Inositol [extracellular space] => ADP C10H12N5O10P2 [cytosol] + H+ [cytosol] + Myo-Inositol [cytosol] + Phosphate [cytosol]

39. Propionate transport inout via proton symport
   H+ [extracellular space] + Propionate (n-C3:0) [extracellular space] => H+ [cytosol] + Propionate (n-C3:0) [cytosol]

40. D malate transport in via proton symport
   H+ [extracellular space] + D-Malate [extracellular space] => H+ [cytosol] + D-Malate [cytosol]

41. Pyruvate transport in via proton symport
   H+ [extracellular space] + Pyruvate [extracellular space] => H+ [cytosol] + Pyruvate [cytosol]

42. LACLt2
   L-Lactate [extracellular space] <=> L-Lactate [cytosol]
   Genes: ABAYE3799

43. 2-Oxobutanoate transport (transport mechanism unknown - evidence from biolog data)
   2-Oxobutanoate [extracellular space] <=> 2-Oxobutanoate [cytosol]

44. 2-Oxobutanoate formate lyase, EC 2.3.1, 2.3.1.54
   2-Oxobutanoate + CoA => Formate + Propanoyl-CoA  (cytosol)

45. GAR transformylase-T, EC 2.1.2, 2.1.2.-
   ATP C10H12N5O13P3 + Formate + N1-(5-Phospho-D-ribosyl)glycinamide => ADP C10H12N5O10P2 + N2-Formyl-N1-(5-phospho-D-ribosyl)glycinamide + H+ + Phosphate  (cytosol)
   Genes: ABAYE2179

46. FGFT
   N2-Formyl-N1-(5-phospho-D-ribosyl)glycinamide + 3 H+ + 5,6,7,8-Tetrahydrofolate => N1-(5-Phospho-D-ribosyl)glycinamide + H2O + 5,10-Methenyltetrahydrofolate  (cytosol)
   Genes: ABAYE0888 or ABAYE2179

47. Purine-nucleoside phosphorylase (Adenosine), EC 2.4.2.1
   Adenosine + Phosphate <=> Adenine + Alpha-D-Ribose 1-phosphate  (cytosol)
   Genes: ABAYE0062

48. Glycine oxidase, EC 1.4.3.19, 1.4.3.3
   Glycine + H2O + O2 => Glyoxylate + Hydrogen peroxide + Ammonium  (cytosol)
   Genes: ABAYE2910

49. HPOXR
   2 Hydrogen peroxide => 2 H2O + 2 O2  (cytosol)

50. Methyl cis aconitase
   2-Methylcitrate => Methylisocitrate  (cytosol)

51. 3-oxopropionyl-CoA:NAD+ oxidoreductase
   H+ + Malonyl CoA C24H33N7O19P3S + NADPH => 3-oxopropionyl-CoA + H2O + NADP+  (cytosol)

52. 3-hydroxypropionyl-CoA:NADP+ oxidoreductase, EC 1.1.1.-
   3-oxopropionyl-CoA + H+ + NADPH => 3-Hydroxypropionyl-CoA + NADP+  (cytosol)

53. Citrate lyase, EC 4.1.3.6
   Citrate => Acetate + Oxaloacetate  (cytosol)

54. GLCD
   D-Glucose + NADP+ => D-Gluconate + NADPH  (cytosol)
   Genes: ABAYE0351

55. ARApts
   Phosphoenolpyruvate [cytosol] + D-Xylose [extracellular space] => Pyruvate [cytosol] + D-Xylulose 5-phosphate [cytosol]

56. XYLpts
   D-Xylose [extracellular space] => D-Xylulose 5-phosphate [cytosol]

57. Nitrite transport, extracellular
   Nitrite [extracellular space] => Nitrite [cytosol]
   Genes: ABAYE1150 or ABAYE1725 or ABAYE1768 or ABAYE1785

58. DNA
   4.4 ATP C10H12N5O13P3 + 0.987 DATP C10H12N5O12P3 + 0.631 DCTP C9H12N3O13P3 + 0.631 DGTP C10H12N5O13P3 + 0.987 DTTP C10H13N2O14P3 => 4.4 ADP C10H12N5O10P2 + 4.4 Phosphate + 3.237 Diphosphate  (cytosol)

59. Dna sink transport reaction
   =>

60. RNA
   2.045 ATP C10H12N5O13P3 + 0.686 CTP C9H12N3O14P3 + 0.92 GTP C10H12N5O14P3 + 0.689 UTP C9H11N2O15P3 => 1.25 ADP C10H12N5O10P2 + 1.25 Phosphate + 3.091 Diphosphate + RNA c  (cytosol)

61. CAV
   0.163 CoA + 0.159 FAD + 0.274 FMN C17H19N4O9P + 0.405 Menaquinone 8 + 0.188 NAD+ + 0.168 NADP+ + 0.739 Pyridoxine + 0.281 5,6,7,8-Tetrahydrofolate => Cav c  (cytosol)

62. PHOSPHOLIPID
   0.12 2-Acyl-sn-glycero-3-phosphoethanolamine (n-C16:0) + 0.168 Cardiolipin (tetrahexadecanoyl, n-C16:0) + 0.548 Phosphatidylethanolamine (dihexadecanoyl, n-C16:0) + 0.302 Phosphatidylglycerol (dihexadecanoyl, n-C16:0) => Phospholipid c  (cytosol)

63. LIPIDS
   0.157 Beta hydroxy dodecanoic acid + 0.058 Decanoyl acyl carrier protein + 0.185 Dodecanoyl-ACP + 0.067 Heptadecanoyl-ACP + 0.06 Heptadecenoyl-ACP + 1.082 Hexanoyl acyl carrier protein + 0.74 Hexadecenoyl-ACP + 0.032 Octanoyl acyl carrier protein + 1.443 Octadecenoyl-ACP + 0.012 Pentadecanoyl-ACP + 0.013 Tetradecanoyl-ACP => 3.692 Acyl carrier protein + Lipids c  (cytosol)

64. LPS_1
   0.079 Beta hydroxy dodecanoic acid + 0.071 Beta hydroxy tetradecanoic acid + 0.037 Dodecanoyl-ACP + 0.018 DTDP-L-rhamnose + 0.821 D-Glucose + 0.014 Hexanoyl acyl carrier protein + 0.182 3-Deoxy-D-manno-2-octulosonate + 0.009 Octanoyl acyl carrier protein + 0.008 Octadecenoyl-ACP + 0.255 UDP N acetyl D galactosamine C17H25N3O17P2 + 0.365 UDP-N-acetyl-D-glucosamine + 0.656 UDPgalactose => 0.068 Acyl carrier protein + 0.068 DTDP C10H13N2O11P2 + Lps c + 1.276 UDP C9H11N2O12P2  (cytosol)

65. 5-methyltetrahydropteroyltriglutamate methyltransferase
   S-Adenosyl-L-homocysteine + H+ + 5 Methyltetrahydropteroyltri L glutamate C25H36N8O12 => S-Adenosyl-L-methionine + Tetrahydropteroyltri L glutamate C24H34N8O12  (cytosol)

66. ABAH
   2-Octaprenyl-3-methyl-6-methoxy- 1,4-benzoquinol + S-Adenosyl-L-methionine <=> S-Adenosyl-L-homocysteine + H+ + Ubiquinone-8  (cytosol)
   Genes: ABAYE3834

67. Homocysteine S-methyltransferase, EC 2.1.1, 2.1.1.10
   S-Adenosyl-L-methionine + L-Homocysteine => S-Adenosyl-L-homocysteine + H+ + L-Methionine  (cytosol)
   Genes: ABAYE2871

Genes: ABAYE3188, ABAYE3793, ABAYE2062, ABAYE1577, ABAYE0935, ABAYE0378, ABAYE2820, ABAYE3280, ABAYE2905, ABAYE1030, ABAYE2836, ABAYE3239, ABAYE3240, ABAYE0483, ABAYE0888, ABAYE2179, ABAYE0157, ABAYE1947, ABAYE1948, ABAYE3799, ABAYE0062, ABAYE3834, ABAYE2871, ABAYE2910, ABAYE0351, ABAYE1150, ABAYE1725, ABAYE1768, ABAYE1785